Citric Acid Cycle in an organism or community that the file does not name
Subsystem of iSB619_model (bjyurkovich/escher-interactive), a genome-scale metabolic model of an organism or community that the file does not name. It holds 14 reactions and 4 genes.

1. NAD transhydrogenase (NADTRHD), EC 1.6.1.1, 1.6.1.2, 1.6.1.3
   NADPH + NAD+ → NADP+ + NADH  (cytosol)

2. Pyruvate carboxylase (PC), EC 6.4.1.1
   ATP + Bicarbonate + Pyruvate → ADP + H+ + Oxaloacetate + Phosphate  (cytosol)
   Genes: None [SA_RS05455]

3. Citrate synthase (CS), EC 2.3.3.1, 2.3.3.16, 2.3.3.3
   H2O + Oxaloacetate + Acetyl-CoA → Citrate + CoA + H+  (cytosol)
   Genes: None [SA_RS08550]

4. Aconitase (ACONT), EC 4.2.1.3
   Citrate ⇌ Isocitrate  (cytosol)
   Genes: None [SA_RS06730]

5. Isocitrate dehydrogenase (NADP) (ICDHyr), EC 1.1.1.42
   Isocitrate + NADP+ ⇌ 2-Oxoglutarate + CO2 + NADPH  (cytosol)
   Genes: None [SA_RS08545]

6. Oxoglutarate dehydrogenase (lipoamide) (AKGDa), EC 1.2.4.2
   2-Oxoglutarate + H+ + Lipoamide → S Succinyldihydrolipoamide + CO2  (cytosol)
   Genes: None [SA_RS07065]

7. Oxoglutarate dehydrogenase (dihydrolipoamide S-succinyltransferase) (AKGDb), EC 2.3.1.61
   S Succinyldihydrolipoamide + CoA → Succinyl-CoA + Dihydrolipoamide  (cytosol)
   Genes: None [SA_RS07060]

8. Succinyl-CoA synthetase (ADP-forming) (SUCOAS), EC 6.2.1.5
   ATP + Succinate + CoA ⇌ Succinyl-CoA + ADP + Phosphate  (cytosol)
   Genes: None [SA_RS06170] and sucC [SA_RS06165]

9. Malate dehydrogenase (MDH), EC 1.1.1.299, 1.1.1.37
   L-Malate + NAD+ ⇌ NADH + H+ + Oxaloacetate  (cytosol)

10. Phosphoenolpyruvate carboxykinase (PPCK), EC 4.1.1.49
   Oxaloacetate + ATP → Phosphoenolpyruvate + CO2 + ADP  (cytosol)
   Genes: None [SA_RS09060]

11. Proline dehydrogenase (PROD2), EC 1.5.-.-, 1.5.99.8
   L-Proline + FAD → 1-Pyrroline-5-carboxylate + FADH2 + H+  (cytosol)
   Genes: None [SA_RS08935]

12. Succinate dehydrogenase (SUCD1), EC 1.3.5.1
   Succinate + FAD ⇌ FADH2 + Fumarate  (cytosol)
   Genes: sdhB [SA_RS05645] and sdhA [SA_RS05640] and None [SA_RS05635]

13. Fumarase (FUM), EC 4.2.1.2
   Fumarate + H2O ⇌ L-Malate  (cytosol)
   Genes: None [SA_RS09430]

14. Malate dehydrogenase (menaquinone 8 as acceptor) (MDH3)
   L-Malate + Menaquinone 8 → Menaquinol 8 + Oxaloacetate  (cytosol)
   Genes: None [SA_RS13735]